# De Novo Triacylglycerol Biosynthesis TG(18:3(9Z,12Z,15Z)/14:1(9Z)/20:5(5Z,8Z,11Z,14Z,17Z)) (SMP0025666, PW026541)

Organism: Homo sapiens
Category: Metabolite Pathway / Metabolic

## Summary
A triglyceride (TG, triacylglycerol, TAG, or triacylglyceride) is an ester derived from glycerol and three fatty acids. Triglycerides are the main constituents of body fat in humans and other animals, as well as vegetable fat. They are also present in the blood to enable the bidirectional transference of adipose fat and blood glucose from the liver, and are a major component of human skin oils. (Wikipedia) De novo biosynthesis of triglycerides is also known as the phosphatidic acid pathway, and it is mainly associated with the liver and adipose tissue. All membrane-localized enzymes are coloured dark green in the image. First, dihydroxyacetone phosphate (or glycerone phosphate) from glycolysis is used by the cytosolic enzyme glycerol-3-phosphate dehydrogenase [NAD(+)] to synthesize sn-glycerol 3-phosphate. Second, the mitochondrial outer membrane enzyme glycerol-3-phosphate acyltransferase esterifies an acyl-group to the sn-1 position of sn-glycerol 3-phosphate to form 1-acyl-sn-glycerol 3-phosphate (lysophosphatidic acid or LPA). The next three steps are localized to the endoplasmic reticulum membrane. The enzyme 1-acyl-sn-glycerol-3-phosphate acyltransferase converts LPA into phosphatidic acid (1,2-diacyl-sn-glycerol 3-phosphate) by esterifying an acyl-group to the sn-2 position of the glycerol backbone. Next, magnesium-dependent phosphatidate phosphatase catalyzes the conversion of phosphatidic acid into diacylglycerol. Last, the enzyme diacylglycerol O-acyltransferase synthesizes triacylglycerol from diacylglycerol and a fatty acyl-CoA.

## Proteins
Glycerol-3-phosphate acyltransferase 1, mitochondrial (GPAM, Q9HCL2); Glycerol-3-phosphate dehydrogenase [NAD(+)], cytoplasmic (GPD1, P21695); 1-acyl-sn-glycerol-3-phosphate acyltransferase alpha (AGPAT1, Q99943); Diacylglycerol O-acyltransferase 1 (DGAT1, O75907); Phosphatidate phosphatase LPIN1 (LPIN1, Q14693)

## Metabolites
Coenzyme A; DG(18:3(9Z,12Z,15Z)/14:1(9Z)/0:0); Dihydroxyacetone phosphate; Eicosapentaenoyl-CoA; Glycerol 3-phosphate; Hydrogen Ion; LPA(18:3(9Z,12Z,15Z)/0:0); Myristoleoyl-CoA; NAD; NADH; PA(18:3(9Z,12Z,15Z)/14:1(9Z)); Phosphate; TG(18:3(9Z,12Z,15Z)/14:1(9Z)/20:5(5Z,8Z,11Z,14Z,17Z)); Water; alpha-Linolenoyl-CoA

## Steps
1. NADH + Dihydroxyacetone phosphate + Hydrogen Ion => NAD + Glycerol 3-phosphate; catalysed by Glycerol-3-phosphate dehydrogenase [NAD(+)], cytoplasmic (GPD1)
2. alpha-Linolenoyl-CoA + Glycerol 3-phosphate => Coenzyme A + LPA(18:3(9Z,12Z,15Z)/0:0); catalysed by Glycerol-3-phosphate acyltransferase 1, mitochondrial (GPAM)
3. Myristoleoyl-CoA + LPA(18:3(9Z,12Z,15Z)/0:0) => Coenzyme A + PA(18:3(9Z,12Z,15Z)/14:1(9Z)); catalysed by 1-acyl-sn-glycerol-3-phosphate acyltransferase alpha (AGPAT1)
4. Water + PA(18:3(9Z,12Z,15Z)/14:1(9Z)) => DG(18:3(9Z,12Z,15Z)/14:1(9Z)/0:0) + Phosphate; catalysed by Phosphatidate phosphatase LPIN1 (LPIN1)
5. Eicosapentaenoyl-CoA + DG(18:3(9Z,12Z,15Z)/14:1(9Z)/0:0) => Coenzyme A + TG(18:3(9Z,12Z,15Z)/14:1(9Z)/20:5(5Z,8Z,11Z,14Z,17Z)); catalysed by Diacylglycerol O-acyltransferase 1 (DGAT1)

## Linked pathways
Glycolysis via Dihydroxyacetone phosphate

## References
PMID 18238778, PMID 21873652, PMID 16214399, PMID 8944226, PMID 24549054, PMID 7772607, PMID 14702039, PMID 17974005